Histidine metabolism in Acinetobacter junii NIPH 182
Subsystem of AGORA2 Acinetobacter junii NIPH 182, a genome-scale metabolic model of Acinetobacter junii NIPH 182, version 2.01. It holds 19 reactions and 30 genes.

1. ATP phosphoribosyltransferase (ATPPRT), EC 2.4.2.17
   ATP + 5-Phospho-alpha-D-ribose 1-diphosphate => Diphosphate + 1-(5-Phosphoribosyl)-ATP  (cytosol)
   Genes: 1217665.3.2214_2.peg or 1217665.3.872_1.peg
   MetaNetX MNXR68424

2. phosphoribosyl-ATP pyrophosphatase (PRATPP), EC 3.6.1.31
   H2O + 1-(5-Phosphoribosyl)-ATP => H+ + Diphosphate + 1-(5-Phosphoribosyl)-AMP  (cytosol)
   Genes: 1217665.3.2944_5_4.peg
   MetaNetX MNXR4426

3. phosphoribosyl-AMP cyclohydrolase (PRAMPC), EC 3.5.4.19
   H2O + 1-(5-Phosphoribosyl)-AMP => 1-(5-Phosphoribosyl)-5-[(5-phosphoribosylamino)methylideneamino]imidazole-4-carboxamide  (cytosol)
   Genes: 1217665.3.1420_5.peg or 1217665.3.2944_5_4.peg
   MetaNetX MNXR4424

4. 1-(5-phosphoribosyl)-5-[(5-phosphoribosylamino)methylideneamino)imidazole-4-carboxamide isomerase (PRMICI), EC 5.3.1.16
   1-(5-Phosphoribosyl)-5-[(5-phosphoribosylamino)methylideneamino]imidazole-4-carboxamide <=> 5-[(5-phospho-1-deoxyribulos-1-ylamino)methylideneamino]-1-(5-phosphoribosyl)imidazole-4-carboxamide  (cytosol)
   Genes: 1217665.3.610_6.peg
   MetaNetX MNXR4439

5. Imidazole-glycerol-3-phosphate synthase (IG3PS), EC 2.4.2.-
   L-glutamine + 5-[(5-phospho-1-deoxyribulos-1-ylamino)methylideneamino]-1-(5-phosphoribosyl)imidazole-4-carboxamide => 5-Amino-1-(5-Phospho-D-ribosyl)imidazole-4-carboxamide + D-erythro-1-(Imidazol-4-yl)glycerol 3-phosphate + L-glutamate + H+  (cytosol)
   Genes: 1217665.3.614_7.peg
   MetaNetX MNXR31741

6. imidazoleglycerol-phosphate dehydratase (IGPDH), EC 4.2.1.19
   D-erythro-1-(Imidazol-4-yl)glycerol 3-phosphate => H2O + 3-(Imidazol-4-yl)-2-oxopropyl phosphate  (cytosol)
   Genes: 1217665.3.615_8.peg
   MetaNetX MNXR3090

7. Histidinol-phosphate aminotransferase (EC 2.6.1.9) (HSTPTr)
   2-Oxoglutarate + L-Histidinol phosphate <=> L-glutamate + 3-(Imidazol-4-yl)-2-oxopropyl phosphate  (cytosol)
   Genes: 1217665.3.874_9.peg
   MetaNetX MNXR31722

8. histidinol-phosphatase (HISTP), EC 3.1.3.15
   H2O + L-Histidinol phosphate => L-Histidinol + phosphate  (cytosol)
   MetaNetX MNXR2969

9. histidinol dehydrogenase (HISTD), EC 1.1.1.23
   H2O + L-Histidinol + 2 NAD+ => 3 H+ + L-histidine + 2 NADH  (cytosol)
   Genes: 1217665.3.873_15.peg
   MetaNetX MNXR2968

10. Histidase (HISD), EC 4.3.1.3
   L-histidine => Ammonium + Urocanate  (cytosol)
   Genes: F949_RS07615 or WP_004915004.1
   MetaNetX MNXR83116

11. Urocanase (URCN), EC 4.2.1.49
   H2O + Urocanate => 4-Imidazolone-5-propanoate  (cytosol)
   Genes: F949_RS07610 or WP_004953546.1
   KEGG R02914; MetaNetX MNXR105150

12. Imidazolonepropionase (IZPN), EC 3.5.2.7
   4-Imidazolone-5-propanoate + H2O => N-Formimidoyl-L-glutamate + H+  (cytosol)
   Genes: WP_004953551.1 or F949_RS07625
   Rhea 23663; KEGG R02288; MetaNetX MNXR100896

13. formimidoylglutamase (FGLU), EC 3.5.3.8
   N-Formimidoyl-L-glutamate + H2O + H+ => Formamide + L-glutamate  (cytosol)
   Genes: F949_RS07630 or F949_RS11405
   MetaNetX MNXR33152

14. Histidine Decarboxylase (HISDC), EC 4.1.1.22, 4.1.1.28
   H+ + L-histidine => CO2 + Histamine  (cytosol)
   Genes: F949_RS02295 or WP_004951076.1
   Rhea 20843; KEGG R01167; MetaNetX MNXR100581

15. L-histidinol:NAD+ oxidoreductase (HISTDOX)
   L-Histidinol + NAD+ <=> H+ + L-Histidinal + NADH  (cytosol)
   Genes: (F949_RS04535 or WP_004952308.1) or (F949_RS04535 or WP_004952308.1)
   MetaNetX MNXR58251

16. L-histidinal:NAD+ oxidoreductase (HISTLOX)
   H2O + L-Histidinal + NAD+ => 2 H+ + L-histidine + NADH  (cytosol)
   Genes: (F949_RS04535 or WP_004952308.1) or (WP_004952308.1 or F949_RS04535)
   MetaNetX MNXR59227

17. Imidazole Acetaldeyde Dehydrogenase (IMACTD), EC 1.2.1.3
   H2O + imidazole-4-acetaldehyde + NAD+ => 2 H+ + imidazol-4-ylacetate + NADH  (cytosol)
   Genes: F949_RS07700 or WP_004911212.1 or F949_RS01765 or F949_RS06995 or F949_RS09355 or F949_RS07695
   Rhea 31062; KEGG R04065; MetaNetX MNXR95745

18. iad[c] amidohydrolase (INHINDH), EC 3.5.1.4
   H2O + Indole-3-acetamide => indole-3-acetate + Ammonium  (cytosol)
   Genes: F949_RS08065
   MetaNetX MNXR81679

19. N-Formyl-L-aspartate amidohydrolase (NFASPAH)
   H2O + N-Formyl-L-aspartate <=> L-aspartate + Formate  (cytosol)
   Genes: WP_004951129.1 or F949_RS02440

Genes: 1217665.3.2214_2.peg, 1217665.3.872_1.peg, F949_RS07630, F949_RS11405, F949_RS07615, WP_004915004.1, F949_RS02295, WP_004951076.1, 1217665.3.873_15.peg, F949_RS04535, WP_004952308.1, 1217665.3.874_9.peg, 1217665.3.614_7.peg, 1217665.3.615_8.peg, F949_RS07700, WP_004911212.1, F949_RS01765, F949_RS06995, F949_RS09355, F949_RS07695, F949_RS08065, WP_004953551.1, F949_RS07625, WP_004951129.1, F949_RS02440, 1217665.3.1420_5.peg, 1217665.3.2944_5_4.peg, 1217665.3.610_6.peg, F949_RS07610, WP_004953546.1